Citric Acid Cycle in Escherichia coli str. K-12 substr. MG1655
Subsystem of m9-EX_glc__D_e10.0-deletion_CraContext_Model (extrevaro/e-merlin), a genome-scale metabolic model of Escherichia coli str. K-12 substr. MG1655. It holds 13 reactions and 19 genes.
The model file names no subsystems; reactions are grouped by the subsystem or pathway that their identifiers have in BiGG, VMH, KEGG or MetaCyc, so a group may be only a fragment of its pathway.

- 2-Demethylmenaquinol 8 + Fumarate => 2-Demethylmenaquinone 8 + Succinate in the cytosol. Fumarate reductase (EC 1.3.99.1), encoded by frdD [b4151] and frdC [b4152] and frdB [b4153] and frdA [b4154].
- ATP C10H12N5O13P3 + CoA + Succinate <=> ADP C10H12N5O10P2 + Phosphate + Succinyl-CoA in the cytosol. Succinyl-CoA synthetase (ADP-forming) (EC 6.2.1.5), encoded by sucC [b0728] and sucD [b0729].
- Fumarate + H2O <=> L-Malate in the cytosol. Fumarase (EC 4.2.1.2), encoded by fumC [b1611] or fumA [b1612] or fumB [b4122].
- L-Malate + NAD+ <=> H+ + NADH + Oxaloacetate in the cytosol. Malate dehydrogenase (EC 1.1.1.299, 1.1.1.37), encoded by mdh [b3236].
- Acetyl-CoA + H2O + Oxaloacetate => Citrate + CoA + H+ in the cytosol. Citrate synthase (EC 2.3.3.1, 2.3.3.16, 2.3.3.3), encoded by gltA [b0720].
- Citrate <=> Cis-Aconitate + H2O in the cytosol. Aconitase (half-reaction A, Citrate hydro-lyase) (EC 4.2.1.3), encoded by acnB [b0118] or acnA [b1276].
- Cis-Aconitate + H2O <=> Isocitrate in the cytosol. Aconitase (half-reaction B, Isocitrate hydro-lyase) (EC 4.2.1.3), encoded by acnB [b0118] or acnA [b1276].
- Isocitrate + NADP+ <=> 2-Oxoglutarate + CO2 + NADPH in the cytosol. Isocitrate dehydrogenase (NADP) (EC 1.1.1.42), encoded by icd [b1136].
- Citrate => Acetate + Oxaloacetate in the cytosol. Citrate lyase (EC 4.1.3.6), encoded by citX [b0614] and citF [b0615] and citE [b0616] and citD [b0617].
- L-Malate + O2 <=> Hydrogen peroxide + Oxaloacetate in the cytosol. Malate oxidase (EC 1.1.5.4), no gene assigned.
- L-Malate + Ubiquinone-8 => Oxaloacetate + Ubiquinol-8 in the cytosol. Malate dehydrogenase (ubiquinone 8 as acceptor), encoded by mqo [b2210].
- L-Malate + Menaquinone 8 => Menaquinol 8 + Oxaloacetate in the cytosol. Malate dehydrogenase (menaquinone 8 as acceptor), encoded by mqo [b2210].
- Fumarate + Menaquinol 8 => Menaquinone 8 + Succinate in the cytosol. Fumarate reductase, encoded by frdD [b4151] and frdC [b4152] and frdB [b4153] and frdA [b4154].

Genes: acnB, acnA, citX, citF, citE, citD, gltA, frdD, frdC, frdB, frdA, fumC, fumA, fumB, icd, mdh, mqo, sucC, sucD